Cardiolipin Biosynthesis CL(i-15:0/i-15:0/i-18:0/a-21:0) (SMP0566779)

Organism: Bos taurus
Category: Metabolite Pathway / Metabolic
Propagated by homology from SMP0436691

Description:
Cardiolipin (CL) is an important component of the inner mitochondrial membrane where it constitutes about 20% of the total lipid composition. It is essential for the optimal function of numerous enzymes that are involved in mitochondrial energy metabolism (Wikipedia). Cardiolipin biosynthesis occurs mainly in the mitochondria, but there also exists an alternative synthesis route for CDP-diacylglycerol that takes place in the endoplasmic reticulum. This second route may supplement this pathway. All membrane-localized enzymes are coloured dark green in the image. First, dihydroxyacetone phosphate (or glycerone phosphate) from glycolysis is used by the cytosolic enzyme glycerol-3-phosphate dehydrogenase [NAD(+)] to synthesize sn-glycerol 3-phosphate. Second, the mitochondrial outer membrane enzyme glycerol-3-phosphate acyltransferase esterifies an acyl-group to the sn-1 position of sn-glycerol 3-phosphate to form 1-acyl-sn-glycerol 3-phosphate (lysophosphatidic acid or LPA). Third, the enzyme 1-acyl-sn-glycerol-3-phosphate acyltransferase converts LPA into phosphatidic acid (PA or 1,2-diacyl-sn-glycerol 3-phosphate) by esterifying an acyl-group to the sn-2 position of the glycerol backbone. PA is then transferred to the inner mitochondrial membrane to continue cardiolipin synthesis. Fourth, magnesium-dependent phosphatidate cytidylyltransferase catalyzes the conversion of PA into CDP-diacylglycerol. Fifth, CDP-diacylglycerol--glycerol-3-phosphate 3-phosphatidyltransferase synthesizes phosphatidylglycerophosphate (PGP). Sixth, phosphatidylglycerophosphatase and protein-tyrosine phosphatase dephosphorylates PGP to form phosphatidylglycerol (PG). Last, cardiolipin synthase catalyzes the synthesis of cardiolipin by transferring a phosphatidyl group from a second CDP-diacylglycerol to PG. It requires a divalent metal cation cofactor.

Proteins:
Glycerol-3-phosphate dehydrogenase [NAD(+)], cytoplasmic (GPD1, Q5EA88); Glycerol-3-phosphate dehydrogenase [NAD(+)], cytoplasmic (GPD1, Q2HJE6); Phosphatidate cytidylyltransferase 2 (CDS2, A0JNC1); CDP-diacylglycerol--glycerol-3-phosphate 3-phosphatidyltransferase, mitochondrial (PGS1, Q2KJ28); Glycerol-3-phosphate acyltransferase; 1-Acyl-sn-glycerol-3-phosphate acyltransferase epsilon; Phosphatidylglycerophosphatase and protein-tyrosine phosphatase 1; Cardiolipin synthase

Genes in the diagram:
GPAM, AGPAT4, PTPMT1, CRLS1

Metabolites:
CDP-DG(i-15:0/i-15:0); CDP-DG(i-18:0/a-21:0); Coenzyme A; Cytidine monophosphate; Cytidine triphosphate; Dihydroxyacetone phosphate; Glycerol 3-phosphate; Hydrogen Ion; Isopentadecanoyl-CoA; LysoPA(i-15:0/0:0); NAD; NADH; PA(i-15:0/i-15:0); PG(16:0/16:0); Phosphate; Pyrophosphate; Water

Reactions among these elements:
1. Dihydroxyacetone phosphate + NADH => Glycerol 3-phosphate + NAD; enzyme: Glycerol-3-phosphate dehydrogenase [NAD(+)], cytoplasmic (GPD1)
2. Isopentadecanoyl-CoA + Glycerol 3-phosphate => Coenzyme A + LysoPA(i-15:0/0:0); enzyme: Glycerol-3-phosphate acyltransferase

References:
PMID 16305752, PMID 16276094, PMID 19393038